Tryptophan metabolism - Pantoea sp. X85
KEGG pathway pane00380
Organism: Pantoea sp. X85 (Prokaryotes > Bacteria > Enterobacteria > Pantoea)
Derived from the reference map by orthology, which does not show that the pathway is active here.
Only part of this genome's gene assignments is listed here.
Class: Metabolism > Amino acid metabolism

## Reactions
3-Hydroxyanthranilate => Cinnavalininate. 2 3-Hydroxyanthranilate + 4 Oxygen <=> Cinnavalininate + 2 Superoxide + 2 Hydrogen peroxide + 2 H+ (R02670, EC 1.11.1.21). Catalysed by catalase-peroxidase: katG (P6287_04225).
(Indol-3-yl)acetamide => Indole-3-acetate. (Indol-3-yl)acetamide + H2O <=> Indole-3-acetate + Ammonia (R03096, EC 3.5.1.4). Catalysed by amidase: P6287_18855.
2-Oxoadipate => Glutaryl-CoA. 2-Oxoadipate + CoA + NAD+ <=> Glutaryl-CoA + CO2 + NADH + H+ (R01933, EC 1.2.1.-). Catalysed by dihydrolipoyl dehydrogenase: lpdA (P6287_03680); 2-oxoglutarate dehydrogenase E2 component (dihydrolipoamide succinyltransferase): odhB (P6287_05885).
Crotonoyl-CoA => (S)-3-Hydroxybutanoyl-CoA. (S)-3-Hydroxybutanoyl-CoA <=> Crotonoyl-CoA + H2O (R03026, EC 4.2.1.17). Catalysed by 3-hydroxyacyl-CoA dehydrogenase / enoyl-CoA hydratase / 3-hydroxybutyryl-CoA epimerase: fadJ (P6287_13290); 3-hydroxyacyl-CoA dehydrogenase / enoyl-CoA hydratase / 3-hydroxybutyryl-CoA epimerase / enoyl-CoA isomerase: fadB (P6287_01040).
(S)-3-Hydroxybutanoyl-CoA => Acetoacetyl-CoA. (S)-3-Hydroxybutanoyl-CoA + NAD+ <=> Acetoacetyl-CoA + NADH + H+ (R01975, EC 1.1.1.35). Catalysed by 3-hydroxyacyl-CoA dehydrogenase / enoyl-CoA hydratase / 3-hydroxybutyryl-CoA epimerase: fadJ; 3-hydroxyacyl-CoA dehydrogenase / enoyl-CoA hydratase / 3-hydroxybutyryl-CoA epimerase / enoyl-CoA isomerase: fadB.
